One subsystem of AGORA2 Streptococcus agalactiae MRI Z1 219, a genome-scale metabolic model of Streptococcus agalactiae MRI Z1 219, version 2.01: 4 reactions and 9 genes.

- CDP-3,6-dideoxy-D-glucose <-> CDP-3,6-dideoxy-D-mannose in the cytosol. CDP-3,6-dideoxy-D-glucose 2-epimerase, encoded by WP_000717641.1 or SAG0167_RS120725.
- dTTP + D-Glucose 1-phosphate + H+ -> dTDP-glucose(2-) + Diphosphate in the cytosol. Glucose-1-Phosphate Thymidylyltransferase (EC 2.7.7.24), encoded by SAG0167_RS0110990 or rfbA [WP_000676112.1].
- dTDP-glucose(2-) -> dTDP-4-dehydro-6-deoxy-alpha-D-glucose(2-) + H2O in the cytosol. DTDPglucose 4, 6-Dehydratase (EC 4.2.1.46), encoded by WP_000134281.1 or SAG0167_RS111525 or SAG0167_RS112585.
- ATP + alpha-D-Ribose 5-phosphate <-> ADP + H+ + D-Ribose 1,5-bisphosphate in the cytosol. ATP:D-ribose-5-phosphate 1-phosphotransferase, encoded by SAG0167_RS117305 or QOR44_RS05390 [WP_000068109.1].

Genes: WP_000717641.1, SAG0167_RS120725, SAG0167_RS0110990, rfbA, SAG0167_RS117305, QOR44_RS05390, WP_000134281.1, SAG0167_RS111525, SAG0167_RS112585

Subsystem: Nucleotide sugar metabolism